Pathway: Biosynthesis of unsaturated fatty acids - Shewanella sp. WE21
KEGG pathway shew01040
Organism: Shewanella sp. WE21 (Prokaryotes > Bacteria > other Gammaproteobacteria > Shewanella)
Derived from the reference map by orthology, which does not show that the pathway is active here.
Class: Metabolism > Lipid metabolism

[Reactions]
* Palmitoyl-CoA => Hexadecanoic acid. Palmitoyl-CoA + H2O <=> CoA + Hexadecanoic acid (R01274, EC 3.1.2.2, 3.1.2.20, 3.1.2.-). Catalysed by acyl-CoA thioesterase I: CKQ84_16825; acyl-CoA thioesterase II: tesB (CKQ84_16165).
* Stearoyl-CoA => Oleoyl-CoA. Stearoyl-CoA + 2 Ferrocytochrome b5 + Oxygen + 2 H+ <=> Oleoyl-CoA + 2 Ferricytochrome b5 + 2 H2O (R02222, EC 1.14.19.1). Catalysed by stearoyl-CoA desaturase (Delta-9 desaturase): CKQ84_09125.
* Palmitoyl-CoA => Palmitoleoyl-CoA. Palmitoyl-CoA + 2 Ferrocytochrome b5 + Oxygen + 2 H+ <=> Palmitoleoyl-CoA + 2 Ferricytochrome b5 + 2 H2O (R12173, EC 1.14.19.1). Catalysed by stearoyl-CoA desaturase (Delta-9 desaturase): CKQ84_09125.
